One subsystem of AGORA2 Staphylococcus aureus A10102, a genome-scale metabolic model of Staphylococcus aureus A10102, version 2.01: 4 reactions and 3 genes.

reaction | equation | compartment | EC | gene rule | PMID
5-aminosalicylic acid acetylation | 5-Aminosalicylic Acid (Mesalamine) [extracellular space] + Acetyl-CoA [cytosol] → N-Acetyl-5-Aminosalicylic Acid [extracellular space] + CoA [cytosol] | several | - | 553601.3.1307_49.peg | -
Glycerone Phosphate Phosphohydrolase (Fostamatinib) | O2 [extracellular space] + R788 (Fostamatinib) [extracellular space] → CO2 [extracellular space] + H+ [cytosol] + phosphate [cytosol] + R406 [extracellular space] | several | - | 553601.3.777.peg | -
Cytidine Deaminase (Gemcitabine) | Gemcitabine + H2O + H+ → 2,2-Difluorodeoxyuridine + Ammonium | cytosol | - | 553601.3.1700.peg | -
5-aminosalicylic acid acetylation | Acetyl-CoA [cytosol] + Isoniazid [extracellular space] ⇌ N-Acetylisoniazid [extracellular space] + CoA [cytosol] | several | - | 553601.3.1307_49.peg | -

Genes: 553601.3.1307_49.peg, 553601.3.777.peg, 553601.3.1700.peg

Subsystem: Drug metabolism